A KEGG organism pathway
Organism: Streptomyces sp. 71268 (Prokaryotes > Bacteria > Actinomycetota > Streptomyces)
The steps and any description are KEGG's general ones. This genome's genes are matched to them by orthology.
Only part of this genome's gene assignments is listed here.

[Genes]
- htpG (OYE22_03465): molecular chaperone HtpG [K04079]

This pathway is Protein processing in endoplasmic reticulum - Streptomyces sp. 71268.
KEGG pathway strz04141
Class: Genetic Information Processing > Folding, sorting and degradation
